pyruvate fermentation to (S)-acetoin in an organism or community that the file does not name
Subsystem of Cecum.out.p_ctg.gfa.seq.fa.len.linear.fa.bin.684 (ParkinsonLab/ChickenGIT_modeling), a genome-scale metabolic model of an organism or community that the file does not name. It holds 7 reactions and 2 genes.

reaction | equation | compartment | EC | gene rule | PMID
rxn00003_c0: pyruvate:pyruvate acetaldehydetransferase (decarboxylating) | H+ + 2 Pyruvate => CO2 + ALCTT | cytosol | 2.2.1.6, 4.1.3.18 | sequence_1_91242_92918 or sequence_4_22836_24095 | -
rxn02185_c0: 2-Acetolactate pyruvate-lyase (carboxylating) | ALCTT + TPP <=> Pyruvate + 2-Hydroxyethyl-ThPP | cytosol | 2.2.1.6, 4.1.3.18 | sequence_1_91242_92918 or sequence_4_22836_24095 | -
rxn00011_c0: pyruvate:thiamin diphosphate acetaldehydetransferase (decarboxylating) | H+ + Pyruvate + TPP => CO2 + 2-Hydroxyethyl-ThPP | cytosol | 2.2.1.6, 4.1.3.18 | sequence_1_91242_92918 or sequence_4_22836_24095 | -
rxn03194_c0: (S)-2-Aceto-2-hydroxybutanoate pyruvate-lyase (carboxylating) | 2-Hydroxyethyl-ThPP + 2-Oxobutyrate <=> TPP + 2-Aceto-2-hydroxybutanoate | cytosol | 2.2.1.6, 4.1.3.18 | sequence_1_91242_92918 or sequence_4_22836_24095 | -
rxn15491_c0: (S)-2-Acetolactate pyruvate-lyase (carboxylating) | TPP + (2S)-2-hydroxy-2-methyl-3-oxobutanoate <=> Pyruvate + 2-Hydroxyethyl-ThPP | cytosol | 2.2.1.6, 4.1.3.18 | sequence_1_91242_92918 or sequence_4_22836_24095 | -
rxn08043_c0: pyruvate:2-oxobutanoate acetaldehydetransferase (decarboxylating) | H+ + Pyruvate + 2-Oxobutyrate => CO2 + 2-Aceto-2-hydroxybutanoate | cytosol | 2.2.1.6, 4.1.3.18 | sequence_1_91242_92918 or sequence_4_22836_24095 | -
rxn15021_c0: pyruvate:pyruvate acetaldehydetransferase (decarboxylating) | H+ + 2 Pyruvate => CO2 + (2S)-2-hydroxy-2-methyl-3-oxobutanoate | cytosol | 2.2.1.6, 4.1.3.18 | sequence_1_91242_92918 or sequence_4_22836_24095 | -

Genes: sequence_1_91242_92918, sequence_4_22836_24095